One subsystem of lane122s000529_megahit (franciscozorrilla/soil_auxo), a genome-scale metabolic model of an organism or community that the file does not name: 11 reactions and 14 genes.
The model file names no subsystems; reactions are grouped by the subsystem or pathway that their identifiers have in BiGG, VMH, KEGG or MetaCyc, so a group may be only a fragment of its pathway.

reaction | equation | compartment | EC | gene rule | PMID
Alanine racemase | L-Alanine <-> D-Alanine | cytosol | 5.1.1.1 | k141_288_flag_0_multi_9_9963_len_29653_15 | -
D-Amino acid dehydrogenase | D-Alanine + Flavin adenine dinucleotide oxidized + H2O -> Flavin adenine dinucleotide reduced + Ammonium + Pyruvate | cytosol | 1.4.99.1 | k141_103_flag_1_multi_10_4094_len_7351_5 | -
L-alanine transaminase | 2-Oxoglutarate + L-Alanine <-> L-Glutamate + Pyruvate | cytosol | 2.6.1.2 | k141_561_flag_1_multi_11_0000_len_44678_30 | -
Aspartate transaminase | 2-Oxoglutarate + L-Aspartate <-> L-Glutamate + Oxaloacetate | cytosol | 2.6.1.1 | k141_377_flag_1_multi_10_0000_len_29709_12 or k141_495_flag_1_multi_5_0000_len_5925_5 | -
L-asparaginase | L-Asparagine + H2O -> L-Aspartate + Ammonium | periplasm | 3.5.1.1, 3.5.1.38, 3.5.5.4 | k141_135_flag_1_multi_8_0000_len_19959_6 | -
Aspartate racemase | D-Aspartate <-> L-Aspartate | cytosol | 5.1.1.13 | k141_159_flag_1_multi_10_0000_len_7587_3 | -
Asparagine synthase (glutamine-hydrolysing) | L-Aspartate + ATP + L-Glutamine + H2O -> AMP + L-Asparagine + L-Glutamate + H+ + Diphosphate | cytosol | 6.3.5.4 | k141_256_flag_1_multi_10_0000_len_4933_1 or k141_84_flag_1_multi_11_0000_len_35364_30 | -
L-asparaginase | L-Asparagine + H2O -> L-Aspartate + Ammonium | cytosol | 3.5.1.1, 3.5.1.38, 3.5.5.4 | k141_439_flag_1_multi_10_0000_len_7815_6 | -
Asparagine synthetase | L-Aspartate + ATP + Ammonium -> AMP + L-Asparagine + H+ + Diphosphate | cytosol | 6.3.1.1, 6.3.5.4 | k141_339_flag_1_multi_10_0000_len_48404_44 or k141_339_flag_1_multi_10_0000_len_48404_45 | -
L-aspartate oxidase | L-Aspartate + H2O + O2 -> Hydrogen peroxide + Ammonium + Oxaloacetate | cytosol | 1.4.3.16, 1.4.3.2 | k141_633_flag_0_multi_12_9971_len_49482_5 | -
L-aspartase | L-Aspartate -> Fumarate + Ammonium | cytosol | 4.3.1.1 | k141_439_flag_1_multi_10_0000_len_7815_5 | -

Subsystem: Alanine and Aspartate Metabolism